Path2Models BMID000000142649: beta-Alanine metabolism
Organism: Enterococcus faecalis (strain ATCC 47077 / OG1RF)
3 reactions and 2 genes.
The model assigns no subsystems; reactions are grouped by the KEGG pathway of their KEGG reaction, so a group may be only a fragment of its pathway. Arrows are two-way because the pipeline did not curate directions.

1. 5,6-Dihydrouracil amidohydrolase, EC 3.5.2.2
   H2O + 5,6-dihydrouracil <-> H(+) + N-carbamoyl-beta-alaninate  (intracellular)
   Genes: OG1RF_11960

2. 3-Oxopropanoate:NAD+ oxidoreductase (decarboxylating, CoA-acetylating), EC 1.2.1.-, 1.2.1.18, 1.2.1.27
   CoA + 3-oxopropanoate + NAD(+) <-> NADH(2-) + CO(2) + acetyl-CoA(4-)  (intracellular)
   Genes: OG1RF_11785

3. 3-Oxopropanoate:NADP+ oxidoreductase (decarboxylating, CoA-acetylating), EC 1.2.1.-, 1.2.1.18
   CO(2) + acetyl-CoA(4-) + NADPH <-> CoA + 3-oxopropanoate + NADP(+)  (intracellular)
   Genes: OG1RF_11785

Genes: OG1RF_11960, OG1RF_11785